Cardiolipin Biosynthesis CL(i-14:0/i-16:0/a-17:0/i-12:0)[rac] (PW544684)

Organism: Mus musculus
Category: Metabolic
Propagated by homology from PW464202

Summary:
Cardiolipin (CL) is an important component of the inner mitochondrial membrane where it constitutes about 20% of the total lipid composition. It is essential for the optimal function of numerous enzymes that are involved in mitochondrial energy metabolism (Wikipedia). Cardiolipin biosynthesis occurs mainly in the mitochondria, but there also exists an alternative synthesis route for CDP-diacylglycerol that takes place in the endoplasmic reticulum. This second route may supplement this pathway. All membrane-localized enzymes are coloured dark green in the image. First, dihydroxyacetone phosphate (or glycerone phosphate) from glycolysis is used by the cytosolic enzyme glycerol-3-phosphate dehydrogenase [NAD(+)] to synthesize sn-glycerol 3-phosphate. Second, the mitochondrial outer membrane enzyme glycerol-3-phosphate acyltransferase esterifies an acyl-group to the sn-1 position of sn-glycerol 3-phosphate to form 1-acyl-sn-glycerol 3-phosphate (lysophosphatidic acid or LPA). Third, the enzyme 1-acyl-sn-glycerol-3-phosphate acyltransferase converts LPA into phosphatidic acid (PA or 1,2-diacyl-sn-glycerol 3-phosphate) by esterifying an acyl-group to the sn-2 position of the glycerol backbone. PA is then transferred to the inner mitochondrial membrane to continue cardiolipin synthesis. Fourth, magnesium-dependent phosphatidate cytidylyltransferase catalyzes the conversion of PA into CDP-diacylglycerol. Fifth, CDP-diacylglycerol--glycerol-3-phosphate 3-phosphatidyltransferase synthesizes phosphatidylglycerophosphate (PGP). Sixth, phosphatidylglycerophosphatase and protein-tyrosine phosphatase dephosphorylates PGP to form phosphatidylglycerol (PG). Last, cardiolipin synthase catalyzes the synthesis of cardiolipin by transferring a phosphatidyl group from a second CDP-diacylglycerol to PG. It requires a divalent metal cation cofactor.

Proteins:
Glycerol-3-phosphate dehydrogenase [NAD(+)], cytoplasmic (Gpd1, P13707); Glycerol-3-phosphate dehydrogenase [NAD(+)], cytoplasmic (Gpd1, Q5DTS5); 1-Acyl-sn-glycerol-3-phosphate acyltransferase epsilon (Agpat5, Q9D1E8); 1-acyl-sn-glycerol-3-phosphate acyltransferase epsilon (Agpat5, Q8CGN6); Phosphatidate cytidylyltransferase 2 (Cds2, Q99L43); Phosphatidate cytidylyltransferase 2 (Cds2, Q6NSU1); CDP-diacylglycerol--glycerol-3-phosphate 3-phosphatidyltransferase, mitochondrial (Pgs1, Q8BHF7); CDP-diacylglycerol--glycerol-3-phosphate 3-phosphatidyltransferase, mitochondrial (Pgs1, Q8R4R7); Phosphatidylglycerophosphatase and protein-tyrosine phosphatase 1 (Ptpmt1, Q66GT5); Phosphatidylglycerophosphatase and protein-tyrosine phosphatase 1 (Ptpmt1, Q9D622); Glycerol-3-phosphate acyltransferase; Cardiolipin synthase

Genes in the diagram:
Gpam, Crls1

Metabolites:
CDP-DG(a-17:0/i-12:0); CDP-DG(i-14:0/i-16:0); Coenzyme A; Cytidine monophosphate; Cytidine triphosphate; Dihydroxyacetone phosphate; Glycerol 3-phosphate; Hydrogen Ion; Isohexadecanoyl-CoA; Isotetradecanoyl-CoA; LysoPA(i-14:0/0:0); NAD; NADH; PA(i-14:0/i-16:0); PG(16:0/16:0); PGP(i-14:0/i-16:0); Phosphate; Pyrophosphate; Water

Reactions among these elements:
1. Dihydroxyacetone phosphate + NADH => Glycerol 3-phosphate + NAD; enzyme: Glycerol-3-phosphate dehydrogenase [NAD(+)], cytoplasmic (Gpd1)
2. Isotetradecanoyl-CoA + Glycerol 3-phosphate => Coenzyme A + LysoPA(i-14:0/0:0); enzyme: Glycerol-3-phosphate acyltransferase
3. LysoPA(i-14:0/0:0) + Isohexadecanoyl-CoA => PA(i-14:0/i-16:0) + Coenzyme A; enzyme: 1-Acyl-sn-glycerol-3-phosphate acyltransferase epsilon
4. Cytidine triphosphate + PA(i-14:0/i-16:0) => Pyrophosphate + CDP-DG(i-14:0/i-16:0); enzyme: Phosphatidate cytidylyltransferase 2
5. CDP-DG(i-14:0/i-16:0) + Glycerol 3-phosphate => PGP(i-14:0/i-16:0) + Cytidine monophosphate; enzyme: CDP-diacylglycerol--glycerol-3-phosphate 3-phosphatidyltransferase, mitochondrial